One subsystem of 495.31 (emmamglass/PATHGENN), a genome-scale metabolic model of Neisseria elongata: 12 reactions and 15 genes.
The model file names no subsystems; reactions are grouped by the subsystem or pathway that their identifiers have in BiGG, VMH, KEGG or MetaCyc, so a group may be only a fragment of its pathway.
Gene identifiers with a prefix, such as nel:NELON_11620, appear to be sequence matches in KEGG and can belong to other species.

1. (S)-lactaldehyde:NAD+ oxidoreductase, EC 1.2.1.-, 1.2.1.21, 1.2.1.22
   L-Lactaldehyde + H2O + NAD <=> L-Lactate + NADH + 2 H+  (cytosol)
   Genes: nel:NELON_11620

2. L-Lactate Dehydrogenase (Ferricytochrome), EC 1.1.2.3
   2 Cytochrome c3+ + L-Lactate <=> Pyruvate + 2 H+ + 2 Cytochrome c2+  (cytosol)
   Genes: nel:NELON_06040 or spiu:SPICUR_03650

3. Aldehyde Dehydrogenase, EC 1.2.1.22, 1.2.1.23, 1.2.1.3
   2-Oxopropanal + H2O + NAD <=> NADH + Pyruvate + 2 H+  (cytosol)
   Genes: nel:NELON_11620

4. D-Lactate Dehydrogenase, EC 1.1.1.28
   NAD + D-Lactate <=> NADH + Pyruvate + H+  (cytosol)
   Genes: nel:NELON_04525

5. (R)-Lactate:ferricytochrome-c 2-oxidoreductase, EC 1.1.2.4
   2 Cytochrome c3+ + D-Lactate <=> Pyruvate + 2 H+ + 2 Cytochrome c2+  (cytosol)
   Genes: rru:Rru_A0442

6. Malate Dehydrogenase (Oxaloacetate Decarboxylating) (Nadp+), EC 1.1.1.40
   NADP + L-Malate <=> NADPH + CO2 + Pyruvate  (cytosol)
   Genes: nel:NELON_07155

7. ATP:pyruvate, water phosphotransferase, EC 2.7.9.2
   H2O + ATP + Pyruvate => Phosphate + AMP + Phosphoenolpyruvate + 3 H+  (cytosol)
   Genes: nsi:A6J88_10100 or nel:NELON_07615

8. NTP:pyruvate O2-phosphotransferase, EC 2.7.1.40
   NTP + Pyruvate <=> NDP + Phosphoenolpyruvate + H+  (cytosol)
   Genes: nel:NELON_05250

9. Malate Synthase, EC 2.3.3.9, 4.1.3.2
   H2O + Acetyl-CoA + Glyoxalate => L-Malate + CoA + H+  (cytosol)
   Genes: nel:NELON_08230

10. Glyoxalase Ii, EC 3.1.2.6
   (R)-S-Lactoylglutathione + H2O <=> D-Lactate + GSH + H+  (cytosol)
   Genes: nel:NELON_05445 or nel:NELON_02310 or srg:XF24_00487

11. (R)-S-Lactoylglutathione methylglyoxal-lyase (isomerizing), EC 4.4.1.5
   (R)-S-Lactoylglutathione <=> GSH + 2-Oxopropanal  (cytosol)
   Genes: nel:NELON_06170

12. Acetyl-CoA hydrolase, EC 3.1.2.1
   H2O + Acetyl-CoA => CoA + Acetate + H+  (cytosol)
   Genes: bba:Bd1620

Subsystem: Pyruvate metabolism